Glutathione metabolism in Enterococcus faecalis B15725
Subsystem of AGORA2 Enterococcus faecalis B15725, a genome-scale metabolic model of Enterococcus faecalis B15725, version 2.01. It holds 4 reactions and 4 genes.

- L-cysteinylglycine + H2O → L-cysteine + Glycine in the cytosol. Alanyl Aminopeptidase (Cys-Gly) (EC 3.4.11.1, 3.4.11.2, 3.4.11.23, 3.4.13.-, 3.4.13.18), encoded by Q93_RS05975 or Q93_RS15870.
- ATP + L-cysteine + L-glutamate → ADP + gamma-L-Glutamyl-L-cysteine + H+ + phosphate in the cytosol. Gamma-Glutamylcysteine Synthetase (EC 6.3.2.2), encoded by Q93_RS08440.
- ATP + gamma-L-Glutamyl-L-cysteine + Glycine → ADP + Reduced glutathione + H+ + phosphate in the cytosol. Glutathione Synthetase (EC 6.3.2.3), encoded by Q93_RS08440.
- 2 Reduced glutathione + NADP+ ⇌ Oxidized glutathione + H+ + NADPH in the cytosol. glutathione disulfide reductase (EC 1.8.1.7), encoded by Q93_RS20310.

Genes: Q93_RS05975, Q93_RS15870, Q93_RS08440, Q93_RS20310